Alanine, aspartate and glutamate metabolism - Vibrio cholerae O1 M66-2
KEGG pathway vcm00250
Organism: Vibrio cholerae O1 M66-2 (Prokaryotes > Bacteria > other Gammaproteobacteria > Vibrio)
Derived from the reference map by orthology, which does not show that the pathway is active here.
Class: Metabolism > Amino acid metabolism

[Reactions]
* Succinate semialdehyde => Succinate. Succinate semialdehyde + NAD+ + H2O <=> Succinate + NADH + H+ (R00713, EC 1.2.1.16). Catalysed by succinate-semialdehyde dehydrogenase / glutarate-semialdehyde dehydrogenase: gabD (VCM66_1684).
* Succinate semialdehyde => Succinate. Succinate semialdehyde + NADP+ + H2O <=> Succinate + NADPH + H+ (R00714, EC 1.2.1.16, 1.2.1.79). Catalysed by succinate-semialdehyde dehydrogenase / glutarate-semialdehyde dehydrogenase: gabD.
* L-Glutamate <=> Ammonia + 2-Oxoglutarate. L-Glutamate + NAD+ + H2O <=> 2-Oxoglutarate + Ammonia + NADH + H+ (R00243, EC 1.4.1.2). Catalysed by glutamate dehydrogenase: VCM66_1435.
* L-Glutamate <=> Ammonia + 2-Oxoglutarate. L-Glutamate + NADP+ + H2O <=> 2-Oxoglutarate + Ammonia + NADPH + H+ (R00248, EC 1.4.1.13). Catalysed by glutamate synthase (NADPH) large chain: gltB-1 (VCM66_2296), gltB-2 (VCM66_2299); glutamate synthase (NADPH) small chain: gltD-1 (VCM66_2297), gltD-2 (VCM66_2300).
* L-Glutamine + 2-Oxoglutarate => L-Glutamate. 2 L-Glutamate + NADP+ <=> L-Glutamine + 2-Oxoglutarate + NADPH + H+ (R00114, EC 1.4.1.13). Catalysed by glutamate synthase (NADPH) large chain: gltB-1, gltB-2; glutamate synthase (NADPH) small chain: gltD-1, gltD-2.
* L-Glutamate => L-Glutamine. ATP + L-Glutamate + Ammonia <=> ADP + Orthophosphate + L-Glutamine (R00253, EC 6.3.1.2). Catalysed by glutamine synthetase: glnA (VCM66_2666).
* L-Glutamine => Ammonia + L-Glutamate. L-Glutamine + H2O <=> L-Glutamate + Ammonia (R00256, EC 3.5.1.2, 6.3.5.5). Catalysed by glutaminase: VCM66_0439; carbamoyl-phosphate synthase large subunit: carB (VCM66_2312); carbamoyl-phosphate synthase small subunit: carA (VCM66_2313).
* L-Glutamine => Carbamoyl phosphate. 2 ATP + L-Glutamine + HCO3- + H2O <=> 2 ADP + Orthophosphate + L-Glutamate + Carbamoyl phosphate (R00575, EC 6.3.5.5). Catalysed by carbamoyl-phosphate synthase large subunit: carB; carbamoyl-phosphate synthase small subunit: carA.
* L-Glutamine => D-Glucosamine 6-phosphate. L-Glutamine + D-Fructose 6-phosphate <=> L-Glutamate + D-Glucosamine 6-phosphate (R00768, EC 2.6.1.16). Catalysed by glutamine---fructose-6-phosphate transaminase (isomerizing): glmS (VCM66_0472).
* L-Glutamine => 5-Phosphoribosylamine. 5-Phosphoribosylamine + Diphosphate + L-Glutamate <=> L-Glutamine + 5-Phospho-alpha-D-ribose 1-diphosphate + H2O (R01072, EC 2.4.2.14). Catalysed by amidophosphoribosyltransferase: purF (VCM66_0960).
* (S)-1-Pyrroline-5-carboxylate <=> L-Glutamate. (S)-1-Pyrroline-5-carboxylate + NAD+ + 2 H2O <=> L-Glutamate + NADH + H+ (R00707, EC 1.2.1.88). Catalysed by RHH-type transcriptional regulator, proline utilization regulon repressor / proline dehydrogenase / delta 1-pyrroline-5-carboxylate dehydrogenase: putA (VCM66_A1031).
* (S)-1-Pyrroline-5-carboxylate <=> L-Glutamate. (S)-1-Pyrroline-5-carboxylate + NADP+ + 2 H2O <=> L-Glutamate + NADPH + H+ (R00708, EC 1.2.1.88). Catalysed by RHH-type transcriptional regulator, proline utilization regulon repressor / proline dehydrogenase / delta 1-pyrroline-5-carboxylate dehydrogenase: putA.
* L-Alanine <=> Pyruvate. L-Alanine + 2-Oxoglutarate <=> Pyruvate + L-Glutamate (R00258, EC 2.6.1.2). Catalysed by alanine-synthesizing transaminase: VCM66_1901.
* Pyruvate => L-Alanine. L-Alanine + NAD+ + H2O <=> Pyruvate + Ammonia + NADH + H+ (R00396, EC 1.4.1.1). Catalysed by alanine dehydrogenase: ald (VCM66_1829).
* L-Alanine => Pyruvate. L-Alanine + Glyoxylate <=> Pyruvate + Glycine (R00369, EC 2.6.1.44). Catalysed by alanine-glyoxylate transaminase / serine-glyoxylate transaminase / serine-pyruvate transaminase: VCM66_0377.
* L-Aspartate <=> Oxaloacetate. L-Aspartate + 2-Oxoglutarate <=> Oxaloacetate + L-Glutamate (R00355, EC 2.6.1.1). Catalysed by aspartate aminotransferase: VCM66_A0472.
* L-Aspartate => Oxaloacetate. L-Aspartate + H2O + Oxygen <=> Oxaloacetate + Ammonia + Hydrogen peroxide (R00357, EC 1.4.3.16). Catalysed by L-aspartate oxidase: nadB (VCM66_2392).
* L-Asparagine => L-Aspartate. L-Asparagine + H2O <=> L-Aspartate + Ammonia (R00485, EC 3.5.1.1). Catalysed by L-asparaginase: ansA (VCM66_1919); L-asparaginase / beta-aspartyl-peptidase: VCM66_2523.
* L-Aspartate => Fumarate. L-Aspartate <=> Fumarate + Ammonia (R00490, EC 4.3.1.1). Catalysed by aspartate ammonia-lyase: aspA (VCM66_2618).
* L-Aspartate <=> L-Asparagine. ATP + L-Aspartate + L-Glutamine + H2O <=> AMP + Diphosphate + L-Asparagine + L-Glutamate (R00578, EC 6.3.5.4). Catalysed by asparagine synthase (glutamine-hydrolysing): asnB (VCM66_0947).
* L-Aspartate => N6-(1,2-Dicarboxyethyl)-AMP. GTP + IMP + L-Aspartate <=> GDP + Orthophosphate + N6-(1,2-Dicarboxyethyl)-AMP (R01135, EC 6.3.4.4). Catalysed by adenylosuccinate synthase: purA (VCM66_2522).
* N6-(1,2-Dicarboxyethyl)-AMP => Fumarate. N6-(1,2-Dicarboxyethyl)-AMP <=> Fumarate + AMP (R01083, EC 4.3.2.2). Catalysed by adenylosuccinate lyase: purB (VCM66_1082).
* L-Aspartate => N-Carbamoyl-L-aspartate. Carbamoyl phosphate + L-Aspartate <=> Orthophosphate + N-Carbamoyl-L-aspartate (R01397, EC 2.1.3.2). Catalysed by aspartate carbamoyltransferase catalytic subunit: pyrB (VCM66_2432); aspartate carbamoyltransferase regulatory subunit: pyrI (VCM66_2433).
* L-Aspartate => N-(L-Arginino)succinate. ATP + L-Citrulline + L-Aspartate <=> AMP + Diphosphate + N-(L-Arginino)succinate (R01954, EC 6.3.4.5). Catalysed by argininosuccinate synthase: argG (VCM66_2562).
* N-(L-Arginino)succinate => Fumarate. N-(L-Arginino)succinate <=> Fumarate + L-Arginine (R01086, EC 4.3.2.1). Catalysed by argininosuccinate lyase: argH (VCM66_2561).

[Compounds on the reference map, across all species]
Ammonia; Pyruvate; L-Glutamate; 2-Oxoglutarate; Oxaloacetate; L-Alanine; Succinate; L-Aspartate; L-Glutamine; Fumarate; L-Asparagine; Citrate; Carbamoyl phosphate; Succinate semialdehyde; 4-Aminobutanoate; D-Glucosamine 6-phosphate; D-Aspartate; N-Carbamoyl-L-aspartate; 2-Oxoglutaramate; N-Acetyl-L-aspartate; 2-Oxosuccinamate; 5-Phosphoribosylamine; N-(L-Arginino)succinate; N6-(1,2-Dicarboxyethyl)-AMP; (S)-1-Pyrroline-5-carboxylate; N-Acetylaspartylglutamate; beta-Citryl-L-glutamate; N-Acetylaspartylglutamylglutamate

[Related pathways]
* Glycolysis / Gluconeogenesis; Citrate cycle (TCA cycle); Arginine biosynthesis; Purine metabolism; Pyrimidine metabolism; Glycine, serine and threonine metabolism; Monobactam biosynthesis; Lysine biosynthesis; Arginine and proline metabolism; Histidine metabolism; beta-Alanine metabolism; Cyanoamino acid metabolism; D-Amino acid metabolism; Glutathione metabolism; Amino sugar and nucleotide sugar metabolism; Pyruvate metabolism; Glyoxylate and dicarboxylate metabolism; Butanoate metabolism; C5-Branched dibasic acid metabolism; Nicotinate and nicotinamide metabolism; Pantothenate and CoA biosynthesis; Porphyrin metabolism; Nitrogen metabolism
